Polyketide sugar unit biosynthesis - Corynebacterium pseudotuberculosis 31
KEGG pathway cop00523
Organism: Corynebacterium pseudotuberculosis 31 (Prokaryotes > Bacteria > Actinomycetota > Corynebacterium)
Projected from a reference pathway through KEGG orthologs, so not all of it need apply to this organism.
Class: Metabolism > Metabolism of terpenoids and polyketides

dTDP-L-Rha biosynthesis, Glc-1P => dTDP-L-Rha (module M00793, complete in this genome):
1. D-Glucose 1-phosphate => dTDP-glucose. dTTP + D-Glucose 1-phosphate <=> Diphosphate + dTDP-glucose (R02328, EC 2.7.7.24). Catalysed by glucose-1-phosphate thymidylyltransferase: rfbA (CP31_01475).
2. dTDP-glucose => dTDP-4-oxo-6-deoxy-D-glucose. dTDP-glucose <=> dTDP-4-oxo-6-deoxy-D-glucose + H2O (R06513, EC 4.2.1.46). Catalysed by dTDP-glucose 4,6-dehydratase: rfbB (CP31_01485).
3. dTDP-4-oxo-6-deoxy-D-glucose <=> dTDP-4-dehydro-beta-L-rhamnose (R06514, EC 5.1.3.13). Catalysed by dTDP-4-dehydrorhamnose 3,5-epimerase/reductase: rfbD (CP31_01480).
4. dTDP-4-dehydro-beta-L-rhamnose => dTDP-L-rhamnose. dTDP-L-rhamnose + NADP+ <=> dTDP-4-dehydro-beta-L-rhamnose + NADPH + H+ (R02777, EC 1.1.1.133). Catalysed by dTDP-4-dehydrorhamnose 3,5-epimerase/reductase: rfbD.

Compounds on the reference map, across all species:
D-Glucose 1-phosphate; dTDP-4-dehydro-beta-L-rhamnose; dTDP-glucose; dTDP-6-deoxy-beta-L-talose; dTDP-L-rhamnose; dTDP-4-amino-4,6-dideoxy-D-glucose; dTDP-D-glucuronate; dTDP-3,4-dioxo-2,6-dideoxy-D-glucose; dTDP-D-fucose; dTDP-4-dimethylamino-4,6-dideoxy-5-C-methyl-D-allose; dTDP-4-oxo-5-C-methyl-L-rhamnose; dTDP-4-amino-4,6-dideoxy-5-C-methyl-D-allose; dTDP-4-oxo-6-deoxy-D-glucose; dTDP-3-oxo-6-deoxy-D-glucose; dTDP-3-oxo-4,6-dideoxy-D-glucose; dTDP-3-amino-3,4,6-trideoxy-D-glucose; dTDP-D-desosamine; dTDP-6-deoxy-D-allose; dTDP-3-methyl-4-oxo-2,6-dideoxy-L-allose; dTDP-L-mycarose; Maltol; dTDP-L-megosamine; dTDP-L-olivose; dTDP-L-oleandrose; dTDP-4-oxo-2,6-dideoxy-D-glucose; dTDP-3-amino-3,6-dideoxy-D-glucose; dTDP-4-oxo-6-deoxy-D-allose; dTDP-4-oxo-2,6-dideoxy-L-mannose; dTDP-4-oxo-2,6-dideoxy-D-allose; dTDP-D-mycaminose; dTDP-3-amino-2,3,6-trideoxy-4-keto-D-glucose; dTDP-5-dimethyl-L-lyxose; dTDP-3-oxo-2,6-dideoxy-D-glucose; dTDP-2,6-dideoxy-D-kanosamine; dTDP-D-angolosamine; dTDP-4-oxo-2,3,6-trideoxy-D-glucose; dTDP-4-amino-2,3,4,6-tetradeoxy-D-glucose; dTDP-D-forosamine; dTDP-3-methyl-4-oxo-2,6-dideoxy-D-glucose; dTDP-3-amino-3,6-dideoxy-alpha-D-galactopyranose; dTDP-3-dimethylamino-3,6-dideoxy-alpha-D-galactopyranose; dTDP-3-dehydro-6-deoxy-alpha-D-galactopyranose; dTDP-3-acetamido-3,6-dideoxy-alpha-D-galactopyranose; dTDP-alpha-D-fucofuranose; dTDP-3-O-methyl-4-oxo-2,6-dideoxy-L-mannose; dTDP-3-N,N-dimethylamino-2,3,6-trideoxy-4-keto-D-glucose; dTDP-3-N,N-dimethylamino-4-oxo-2,3,6-trideoxy-L-allose; dTDP-4-hydroxyamino-4,6-dideoxy-alpha-D-glucose; dTDP-4-deoxy-4-thio-alpha-D-digitoxose; dTDP-3-O-methyl-beta-L-rhamnose; dTDP-4-oxo-alpha-D-xylose; dTDP-4-oxo-2-deoxy-alpha-D-pentos-2-ene; dTDP-4-oxo-2-deoxy-beta-L-xylose; dTDP-4-amino-2,4-dideoxy-beta-L-xylose; dTDP-4-methylamino-2,4-dideoxy-beta-L-xylose; dTDP-4-ethylamino-3-O-methyl-2,4-dideoxy-L-threo-pentopyranose; dTDP-3-methyl-4-oxo-alpha-D-ribopyranose; dTDP-madurosamine

Modules complete in this genome:
  dTDP-L-Rha biosynthesis, Glc-1P => dTDP-L-Rha (M00793)
